Path2Models BMID000000141051: Fatty acid biosynthesis
Organism: Burkholderia cenocepacia (strain MC0-3)
45 reactions and 31 genes.
The model assigns no subsystems; reactions are grouped by the KEGG pathway of their KEGG reaction, so a group may be only a fragment of its pathway. Arrows are two-way because the pipeline did not curate directions.

reaction | equation | compartment | EC | gene rule | PMID
R07765 | H(+) + NADH(2-) + (2E)-Octadecenoyl-[acp] <=> Octadecanoyl-[acyl-carrier protein] + NAD(+) | intracellular | 1.3.1.93 | Bcenmc03_5417 | -
Acyl-[acyl-carrier-protein],hydrogen-donor:oxygen oxidoreductase | Oleoyl-[acyl-carrier protein] + 2 H2O + an oxidized electron acceptor <=> Octadecanoyl-[acyl-carrier protein] + AH2 + dioxygen | intracellular | 1.14.19.2 | Bcenmc03_2532 | -
Hexadecanoyl-[acyl-carrier protein]:malonyl-CoA C-acyltransferase(decarboxylating, oxoacyl- and enoyl-reducing) | H(+) + NADH(2-) + trans-Hexadec-2-enoyl-[acp] <=> NAD(+) + palmitoyl-[acyl-carrier protein] | intracellular | 1.3.1.9, 2.3.1.86 | Bcenmc03_5417 | -
R07762 | CO(2) + 3-Oxostearoyl-[acp] + holo-[acyl-carrier protein] <=> carboxyacetyl-[acyl-carrier protein] + palmitoyl-[acyl-carrier protein] | intracellular | 2.3.1.179, 2.3.1.199, 2.3.1.41 | Bcenmc03_1083 | -
Hexadecanoyl-[acyl-carrier protein:malonyl-CoA C-acyltransferase(decarboxylating, oxoacyl- and enoyl-reducing and thioester-hydrolysing) | H(+) + trans-Hexadec-2-enoyl-[acp] + NADPH <=> NADP(+) + palmitoyl-[acyl-carrier protein] | intracellular | 1.3.1.10, 2.3.1.85 | Bcenmc03_5417 | -
R07763 | H(+) + 3-Oxostearoyl-[acp] + NADPH <=> 3-Hydroxyoctadecanoyl-[acp] + NADP(+) | intracellular | 1.1.1.100 | Bcenmc03_1081 or Bcenmc03_1396 or Bcenmc03_2315 or Bcenmc03_2423 or Bcenmc03_2504 or Bcenmc03_3909 or Bcenmc03_5244 or Bcenmc03_5482 or Bcenmc03_5535 | -
R07764 | H2O + (2E)-Octadecenoyl-[acp] <=> 3-Hydroxyoctadecanoyl-[acp] | intracellular | 4.2.1.134 | Bcenmc03_2028 | -
(3R)-3-Hydroxypalmitoyl-[acyl-carrier-protein]:NADP+ oxidoreductase | H(+) + 3-oxopalmitoyl-[acyl-carrier protein] + NADPH <=> (3R)-3-Hydroxypalmitoyl-[acyl-carrier protein] + NADP(+) | intracellular | 1.1.1.100, 2.3.1.85, 2.3.1.86 | Bcenmc03_1081 or Bcenmc03_1396 or Bcenmc03_2315 or Bcenmc03_2423 or Bcenmc03_2504 or Bcenmc03_3909 or Bcenmc03_5244 or Bcenmc03_5482 or Bcenmc03_5535 | -
(3R)-3-Hydroxypalmitoyl-[acyl-carrier-protein] hydro-lyase | H2O + trans-Hexadec-2-enoyl-[acp] <=> (3R)-3-Hydroxypalmitoyl-[acyl-carrier protein] | intracellular | 2.3.1.85, 2.3.1.86, 4.2.1.59, 4.2.1.61 | Bcenmc03_2028 | -
(3R)-3-Hydroxytetradecanoyl-[acyl-carrier-protein]:NADP+ oxidoreductase | H(+) + 3-Oxotetradecanoyl-[acp] + NADPH <=> (3R)-3-Hydroxytetradecanoyl-[acyl-carrier protein] + NADP(+) | intracellular | 1.1.1.100, 2.3.1.85, 2.3.1.86 | Bcenmc03_1081 or Bcenmc03_1396 or Bcenmc03_2315 or Bcenmc03_2423 or Bcenmc03_2504 or Bcenmc03_3909 or Bcenmc03_5244 or Bcenmc03_5482 or Bcenmc03_5535 | -
(3R)-3-Hydroxypalmitoyl-[acyl-carrier-protein] hydro-lyase | H2O + trans-Tetradec-2-enoyl-[acp] <=> (3R)-3-Hydroxytetradecanoyl-[acyl-carrier protein] | intracellular | 2.3.1.85, 2.3.1.86, 4.2.1.59, 4.2.1.61 | Bcenmc03_2028 | -
(3R)-3-Hydroxydodecanoyl-[acyl-carrier-protein]:NADP+ oxidoreductase | H(+) + 3-Oxododecanoyl-[acp] + NADPH <=> (R)-3-Hydroxydodecanoyl-[acp] + NADP(+) | intracellular | 1.1.1.100, 2.3.1.85, 2.3.1.86 | Bcenmc03_1081 or Bcenmc03_1396 or Bcenmc03_2315 or Bcenmc03_2423 or Bcenmc03_2504 or Bcenmc03_3909 or Bcenmc03_5244 or Bcenmc03_5482 or Bcenmc03_5535 | -
(3R)-3-Hydroxybutanoyl-[acyl-carrier-protein] hydro-lyase | H2O + trans-Dodec-2-enoyl-[acp] <=> (R)-3-Hydroxydodecanoyl-[acp] | intracellular | 2.3.1.85, 2.3.1.86, 4.2.1.58, 4.2.1.59, 4.2.1.60, 4.2.1.61 | Bcenmc03_2028 | -
(3R)-3-Hydroxydecanoyl-[acyl-carrier-protein]:NADP+ oxidoreductase | H(+) + 3-Oxodecanoyl-[acp] + NADPH <=> (3R)-3-Hydroxydecanoyl-[acyl-carrier protein] + NADP(+) | intracellular | 1.1.1.100, 2.3.1.85, 2.3.1.86 | Bcenmc03_1081 or Bcenmc03_1396 or Bcenmc03_2315 or Bcenmc03_2423 or Bcenmc03_2504 or Bcenmc03_3909 or Bcenmc03_5244 or Bcenmc03_5482 or Bcenmc03_5535 | -
(3R)-3-Hydroxybutanoyl-[acyl-carrier-protein] hydro-lyase | H2O + trans-Dec-2-enoyl-[acp] <=> (3R)-3-Hydroxydecanoyl-[acyl-carrier protein] | intracellular | 2.3.1.85, 2.3.1.86, 4.2.1.58, 4.2.1.59, 4.2.1.60, 4.2.1.61 | Bcenmc03_2028 | -
(3R)-3-Hydroxyoctanoyl-[acyl-carrier-protein]:NADP+ oxidoreductase | H(+) + 3-Oxooctanoyl-[acp] + NADPH <=> (3R)-3-Hydroxyoctanoyl-[acyl-carrier protein] + NADP(+) | intracellular | 1.1.1.100, 2.3.1.85, 2.3.1.86 | Bcenmc03_1081 or Bcenmc03_1396 or Bcenmc03_2315 or Bcenmc03_2423 or Bcenmc03_2504 or Bcenmc03_3909 or Bcenmc03_5244 or Bcenmc03_5482 or Bcenmc03_5535 | -
(3R)-3-Hydroxybutanoyl-[acyl-carrier-protein] hydro-lyase | H2O + trans-Oct-2-enoyl-[acp] <=> (3R)-3-Hydroxyoctanoyl-[acyl-carrier protein] | intracellular | 2.3.1.85, 2.3.1.86, 4.2.1.58, 4.2.1.59, 4.2.1.61 | Bcenmc03_2028 | -
(3R)-3-Hydroxyhexanoyl-[acyl-carrier-protein]:NADP+ oxidoreductase | H(+) + 3-Oxohexanoyl-[acp] + NADPH <=> (R)-3-Hydroxyhexanoyl-[acp] + NADP(+) | intracellular | 1.1.1.100, 2.3.1.85, 2.3.1.86 | Bcenmc03_1081 or Bcenmc03_1396 or Bcenmc03_2315 or Bcenmc03_2423 or Bcenmc03_2504 or Bcenmc03_3909 or Bcenmc03_5244 or Bcenmc03_5482 or Bcenmc03_5535 | -
(3R)-3-Hydroxybutanoyl-[acyl-carrier-protein] hydro-lyase | H2O + trans-Hex-2-enoyl-[acp] <=> (R)-3-Hydroxyhexanoyl-[acp] | intracellular | 2.3.1.85, 2.3.1.86, 4.2.1.58, 4.2.1.59 | Bcenmc03_2028 | -
(3R)-3-Hydroxybutanoyl-[acyl-carrier protein]:NADP+ oxidoreductase | H(+) + acetoacetyl-[acyl-carrier protein] + NADPH <=> NADP(+) + (3R)-3-Hydroxybutanoyl-[acyl-carrier protein] | intracellular | 1.1.1.100, 2.3.1.85, 2.3.1.86 | Bcenmc03_1081 or Bcenmc03_1396 or Bcenmc03_2315 or Bcenmc03_2423 or Bcenmc03_2504 or Bcenmc03_3909 or Bcenmc03_5244 or Bcenmc03_5482 or Bcenmc03_5535 | -
(3R)-3-Hydroxybutanoyl-[acyl-carrier-protein] hydro-lyase | H2O + But-2-enoyl-[acyl-carrier protein] <=> (3R)-3-Hydroxybutanoyl-[acyl-carrier protein] | intracellular | 4.2.1.58, 4.2.1.59 | Bcenmc03_2028 | -
Tetradecanoyl-[acyl-carrier protein]:malonyl-CoA C-acyltransferase(decarboxylating, oxoacyl- and enoyl-reducing and thioester-hydrolysing) | H(+) + trans-Tetradec-2-enoyl-[acp] + NADPH <=> NADP(+) + myristoyl-[acyl-carrier protein] | intracellular | 1.3.1.10, 2.3.1.85 | Bcenmc03_5417 | -
Tetradecanoyl-[acyl-carrier protein]:malonyl-[acyl-carrier-protein] C-acyltransferase (decarboxylating) | CO(2) + 3-oxopalmitoyl-[acyl-carrier protein] + holo-[acyl-carrier protein] <=> carboxyacetyl-[acyl-carrier protein] + myristoyl-[acyl-carrier protein] | intracellular | 2.3.1.179, 2.3.1.180, 2.3.1.41, 2.3.1.85, 2.3.1.86 | Bcenmc03_1083 | -
Acyl-[acyl-carrier-protein]:malonyl-[acyl-carrier-protein] C-acyltransferase (decarboxylating) | acetyl-[acyl-carrier protein] + carboxyacetyl-[acyl-carrier protein] <=> acetoacetyl-[acyl-carrier protein] + CO(2) + holo-[acyl-carrier protein] | intracellular | 2.3.1.179, 2.3.1.180, 2.3.1.41, 2.3.1.85, 2.3.1.86 | Bcenmc03_1079 or Bcenmc03_4272 or Bcenmc03_1083 | -
acetyl-CoA:[acyl-carrier-protein] S-acetyltransferase | CoA + acetyl-[acyl-carrier protein] <=> acetyl-CoA(4-) + holo-[acyl-carrier protein] | intracellular | 2.3.1.179, 2.3.1.180, 2.3.1.38, 2.3.1.41, 2.3.1.85, 2.3.1.86 | Bcenmc03_1079 or Bcenmc03_4272 | -
dodecanoyl-[acyl-carrier-protein]:malonyl-[acyl-carrier-protein] C-acyltransferase (decarboxylating) | CO(2) + 3-Oxotetradecanoyl-[acp] + holo-[acyl-carrier protein] <=> carboxyacetyl-[acyl-carrier protein] + a dodecanoyl-[acp] | intracellular | 2.3.1.179, 2.3.1.180, 2.3.1.41, 2.3.1.85, 2.3.1.86 | Bcenmc03_1083 | -
Dodecanoyl-[acyl-carrier protein]:malonyl-CoA C-acyltransferase(decarboxylating, oxoacyl- and enoyl-reducing) | H(+) + NADH(2-) + trans-Dodec-2-enoyl-[acp] <=> a dodecanoyl-[acp] + NAD(+) | intracellular | 1.3.1.9, 2.3.1.86 | Bcenmc03_5417 | -
Dodecanoyl-[acyl-carrier protein]: malonyl-CoA C-acyltransferase(decarboxylating, oxoacyl- and enoyl-reducing and thioester-hydrolysing) | H(+) + trans-Dodec-2-enoyl-[acp] + NADPH <=> NADP(+) + a dodecanoyl-[acp] | intracellular | 1.3.1.10, 2.3.1.85 | Bcenmc03_5417 | -
Dodecanoyl-[acyl-carrier-protein] hydrolase | H2O + a dodecanoyl-[acp] <=> H(+) + laurate + holo-[acyl-carrier protein] | intracellular | 3.1.2.14, 3.1.2.21 | - | -
Decanoyl-[acyl-carrier protein]:malonyl-[acyl-carrier-protein] C-acyltransferase (decarboxylating) | CO(2) + 3-Oxododecanoyl-[acp] + holo-[acyl-carrier protein] <=> decanoyl-[acyl-carrier protein] + carboxyacetyl-[acyl-carrier protein] | intracellular | 2.3.1.179, 2.3.1.180, 2.3.1.41, 2.3.1.85, 2.3.1.86 | Bcenmc03_1083 | -
Decanoyl-[acyl-carrier protein]:malonyl-CoA C-acyltransferase(decarboxylating, oxoacyl- and enoyl-reducing) | H(+) + NADH(2-) + trans-Dec-2-enoyl-[acp] <=> decanoyl-[acyl-carrier protein] + NAD(+) | intracellular | 1.3.1.9, 2.3.1.86 | Bcenmc03_5417 | -
Decanoyl-[acyl-carrier protein]:malonyl-CoA C-acyltransferase(decarboxylating, oxoacyl- and enoyl-reducing and thioester-hydrolysing) | H(+) + trans-Dec-2-enoyl-[acp] + NADPH <=> decanoyl-[acyl-carrier protein] + NADP(+) | intracellular | 1.3.1.10, 2.3.1.85 | Bcenmc03_5417 | -
Octanoyl-[acyl-carrier protein]:malonyl-CoA C-acyltransferase(decarboxylating, oxoacyl- and enoyl-reducing and thioester-hydrolysing) | H(+) + trans-Oct-2-enoyl-[acp] + NADPH <=> NADP(+) + octanoyl-[acyl-carrier protein] | intracellular | 1.3.1.10, 2.3.1.85 | Bcenmc03_5417 | -
Hexanoyl-[acyl-carrier protein]:oxoacyl- and enoyl-reducing and thioester-hydrolysing) | H(+) + trans-Hex-2-enoyl-[acp] + NADPH <=> Hexanoyl-[acp] + NADP(+) | intracellular | 1.3.1.10, 2.3.1.85 | Bcenmc03_5417 | -
hexanoyl-[acyl-carrier protein]:malonyl-[acyl-carrier-protein] C-acyltransferase (decarboxylating) | CO(2) + 3-Oxooctanoyl-[acp] + holo-[acyl-carrier protein] <=> carboxyacetyl-[acyl-carrier protein] + Hexanoyl-[acp] | intracellular | 2.3.1.179, 2.3.1.180, 2.3.1.41, 2.3.1.85, 2.3.1.86 | Bcenmc03_1083 | -
Hexanoyl-[acyl-carrier protein]:malonyl-CoA C-acyltransferase(decarboxylating, oxoacyl- and enoyl-reducing) | H(+) + NADH(2-) + trans-Hex-2-enoyl-[acp] <=> Hexanoyl-[acp] + NAD(+) | intracellular | 1.3.1.9, 2.3.1.86 | Bcenmc03_5417 | -
Tetradecanoyl-[acyl-carrier protein]:malonyl-CoA C-acyltransferase(decarboxylating, oxoacyl- and enoyl-reducing) | H(+) + NADH(2-) + trans-Tetradec-2-enoyl-[acp] <=> myristoyl-[acyl-carrier protein] + NAD(+) | intracellular | 1.3.1.9, 2.3.1.86 | Bcenmc03_5417 | -
Octanoyl-[acyl-carrier protein]:malonyl-CoA C-acyltransferase(decarboxylating, oxoacyl- and enoyl-reducing) | H(+) + NADH(2-) + trans-Oct-2-enoyl-[acp] <=> NAD(+) + octanoyl-[acyl-carrier protein] | intracellular | 1.3.1.9, 2.3.1.86 | Bcenmc03_5417 | -
Butyryl-[acyl-carrier protein]:malonyl-CoA C-acyltransferase(decarboxylating, oxoacyl- and enoyl-reducing) | H(+) + NADH(2-) + But-2-enoyl-[acyl-carrier protein] <=> Butyryl-[acp] + NAD(+) | intracellular | 1.3.1.9, 2.3.1.86 | Bcenmc03_5417 | -
butyryl-[acyl-carrier protein]:malonyl-[acyl-carrier-protein] C-acyltransferase (decarboxylating) | CO(2) + 3-Oxohexanoyl-[acp] + holo-[acyl-carrier protein] <=> carboxyacetyl-[acyl-carrier protein] + Butyryl-[acp] | intracellular | 2.3.1.179, 2.3.1.180, 2.3.1.41, 2.3.1.85, 2.3.1.86 | Bcenmc03_1083 | -
Butyryl-[acyl-carrier protein]:malonyl-CoA C-acyltransferase(decarboxylating, oxoacyl- and enoyl-reducing and thioester-hydrolysing) | H(+) + But-2-enoyl-[acyl-carrier protein] + NADPH <=> Butyryl-[acp] + NADP(+) | intracellular | 1.3.1.10 | Bcenmc03_5417 | -
Octanoyl-[acyl-carrier protein]:malonyl-[acyl-carrier-protein] C-acyltransferase (decarboxylating) | CO(2) + 3-Oxodecanoyl-[acp] + holo-[acyl-carrier protein] <=> carboxyacetyl-[acyl-carrier protein] + octanoyl-[acyl-carrier protein] | intracellular | 2.3.1.179, 2.3.1.180, 2.3.1.41, 2.3.1.85, 2.3.1.86 | Bcenmc03_1083 | -
Malonyl-CoA:[acyl-carrier-protein] S-malonyltransferase | CoA + carboxyacetyl-[acyl-carrier protein] <=> malonyl-CoA(5-) + holo-[acyl-carrier protein] | intracellular | 2.3.1.0, 2.3.1.39, 2.3.1.85, 2.3.1.86 | Bcenmc03_1080 or Bcenmc03_1247 | -
Acetyl-CoA:carbon-dioxide ligase (ADP-forming) | H(+) + malonyl-CoA(5-) + ADP + phosphate <=> acetyl-CoA(4-) + ATP + bicarbonate | intracellular | 6.4.1.2 | Bcenmc03_0573 or Bcenmc03_0574 or Bcenmc03_2095 or Bcenmc03_2953 or Bcenmc03_3567 | -
Palmitate:CoA ligase (AMP-forming) | diphosphate(3-) + AMP + palmitoyl-CoA <=> palmitate + CoA + ATP | intracellular | 6.2.1.12, 6.2.1.3 | Bcenmc03_0518 or Bcenmc03_1510 or Bcenmc03_6761 or MetaCyc_GHD9_6587_MONOMER or MetaCyc_GHD9_6918_MONOMER or MetaCyc_GHD9_3298_MONOMER or MetaCyc_GHD9_4351_MONOMER or MetaCyc_GHD9_539_MONOMER or MetaCyc_GHD9_1978_MONOMER | -